FigS1_workspace (cristalzucsd/Achromobacter_xylosoxidans): Amino Acid Metabolism
Organism: Achromobacter
13 reactions.

1. Aminopeptidase
   H2O + Gly glu L <=> L-Glutamate + Glycine  (cytosol)

2. Aminopeptidase
   H2O + Ala L glu L <=> L-Glutamate + L-Alanine  (cytosol)

3. Aminopeptidase
   H2O + L alanylglycine <=> L-Alanine + Glycine  (cytosol)

4. Aminopeptidase
   H2O + Ala L asp L <=> L-Aspartate + L-Alanine  (cytosol)

5. Aminopeptidase
   H2O + Ala Gln <=> L-Glutamine + L-Alanine  (cytosol)

6. Aminopeptidase
   H2O + Ala His <=> L-Alanine + L-Histidine  (cytosol)

7. Aminopeptidase
   H2O + Ala Leu <=> L-Alanine + L-Leucine  (cytosol)

8. Aminopeptidase
   H2O + Ala L Thr L <=> L-Threonine + L-Alanine  (cytosol)

9. Aminopeptidase
   H2O + Met L ala L <=> L-Methionine + L-Alanine  (cytosol)

10. Aminopeptidase
   H2O + Gly Met <=> L-Methionine + Glycine  (cytosol)

11. Aminopeptidase
   H2O + Gly asn L <=> Glycine + L-Asparagine  (cytosol)

12. Aminopeptidase
   H2O + Gly Gln <=> L-Glutamine + Glycine  (cytosol)

13. Aminopeptidase
   H2O + Gly pro L => Glycine + L-Proline  (cytosol)